Pyrimidine metabolism in Bacillus pseudofirmus OF4
Subsystem of EMBL GEMs Bacillus pseudofirmus OF4, a genome-scale metabolic model of Bacillus pseudofirmus OF4. It holds 5 reactions and 4 genes.
The model file names no subsystems; reactions are grouped by the subsystem or pathway that their identifiers have in BiGG, VMH, KEGG or MetaCyc, so a group may be only a fragment of its pathway.

reaction | equation | compartment | EC | gene rule | PMID
DCMPDA: DCMP deaminase | DCMP + H+ + H2O <=> DUMP + Ammonium | cytosol | 3.5.4.12 | WP_012958071.1 | -
DCTPD2: DCTP deaminase | CTP + H+ + H2O => Ammonium + UTP | cytosol | 3.5.4.13 | WP_012958787.1 | -
PYNP1: Pyrimidine-nucleoside phosphorylase (cytosine) | Cytosine + Alpha-D-Ribose 1-phosphate => Cytidine + Phosphate | cytosol | 2.4.2.2 | WP_012958366.1 | -
ITCY: ITP:cytidine 5'-phosphotransferase | Cytidine + ITP => CMP + H+ + IDP | cytosol | 2.7.1.48 | WP_012957800.1 | -
URIK3: Uridine kinase (ITP:Uridine) | ITP + Uridine => H+ + IDP + UMP | cytosol | 2.7.1.48 | WP_012957800.1 | -

Genes: WP_012958071.1, WP_012958787.1, WP_012957800.1, WP_012958366.1